One subsystem of Cecum.out.p_ctg.gfa.seq.fa.len.circular.fa.045 (ParkinsonLab/ChickenGIT_modeling), a genome-scale metabolic model of an organism or community that the file does not name: 3 reactions and 1 gene.

1. UDPglucose 4-epimerase, EC 5.1.3.2
   UDP-glucose ⇌ UDP-galactose  (cytosol)
   Genes: Cecum_out_p_ctg_gfa_seq_fa_len_circular__882551_881556

2. UDP-N-acetyl-D-glucosamine 4-epimerase, EC 5.1.3.7
   UDP-N-acetylglucosamine ⇌ UDP-N-acetyl-D-galactosamine  (cytosol)
   Genes: Cecum_out_p_ctg_gfa_seq_fa_len_circular__882551_881556

3. dTDPglucose 4-epimerase, EC 5.1.3.2
   dTDPglucose ⇌ dTDP-galactose  (cytosol)
   Genes: Cecum_out_p_ctg_gfa_seq_fa_len_circular__882551_881556

Subsystem: UDP-alpha-D-galactose biosynthesis